blankName (bsc-life/mteapy): Beta oxidation of di-unsaturated fatty acids (n-6) (peroxisomal)
Organism: Homo sapiens
19 reactions and 11 genes.

reaction | equation | compartment | EC | gene rule | PMID
MAR03301 | linoleoyl-CoA + O2 => H2O2 + trans,cis,cis-2,9,12-octadecatrienoyl-CoA | peroxisome | 1.3.3.6 | ACOX3 or ACOX1 | 8973539, 10407780, 11356167
MAR03302 | H2O + trans,cis,cis-2,9,12-octadecatrienoyl-CoA => (3S)-3-hydroxylinoleoyl-CoA | peroxisome | 4.2.1.17 | HADHA and EHHADH and ECI1 and ECI2 | 9920399, 10407780, 7923814, 9568246
MAR03304 | (3S)-3-hydroxylinoleoyl-CoA + NAD+ => 3-oxolinoleoyl-CoA + H+ + NADH | peroxisome | 1.1.1.35, 1.1.1.211 | ACAA1 and EHHADH and HSD17B4 | 7846063
MAR03305 | 3-oxolinoleoyl-CoA + CoA => acetyl-CoA + cis,cis-palmito-7,10-dienoyl-CoA | peroxisome | 2.3.1.16 | ACAA1 and MYO5B | 10407780, 9920399, 7923814, 9568246
MAR03306 | cis,cis-palmito-7,10-dienoyl-CoA + O2 => H2O2 + trans,cis,cis-2,7,10-hexadecatrienoyl-CoA | peroxisome | 1.3.3.6 | ACOX3 or ACOX1 | 8973539, 10407780, 11356167
MAR03307 | H2O + trans,cis,cis-2,7,10-hexadecatrienoyl-CoA => (3S)-3-hydroxy-cis,cis-palmito-7,10-dienoyl-CoA | peroxisome | 4.2.1.17 | HADHA and EHHADH and ECI1 and ECI2 | 9920399, 9568246, 7923814, 10407780, 7775433, 10407780
MAR03309 | (3S)-3-hydroxy-cis,cis-palmito-7,10-dienoyl-CoA + NAD+ => 3-oxo-cis,cis-7,10-hexadecadienoyl-CoA + H+ + NADH | peroxisome | 1.1.1.35, 1.1.1.211 | ACAA1 and EHHADH and HSD17B4 | 10407780, 7775433
MAR03310 | 3-oxo-cis,cis-7,10-hexadecadienoyl-CoA + CoA => acetyl-CoA + cis,cis-myristo-5,8-dienoyl-CoA | peroxisome | 2.3.1.16 | ACAA1 and MYO5B | 10407780, 9568246, 7923814, 9920399, 7775433, 10407780
MAR03311 | cis,cis-myristo-5,8-dienoyl-CoA + O2 => H2O2 + trans-2-cis,cis-5,8-tetradecatrienoyl-CoA | peroxisome | 1.3.3.6 | ACOX3 or ACOX1 | 8973539, 10407780, 11356167
MAR03312 | H2O + trans-2-cis,cis-5,8-tetradecatrienoyl-CoA => 3(S)-hydroxy-(5Z,8Z)-tetradecadienoyl-CoA | peroxisome | 4.2.1.17 | HADHA and EHHADH and ECI1 and ECI2 | 9920399, 10407780, 7923814, 9568246
MAR03314 | 3(S)-hydroxy-(5Z,8Z)-tetradecadienoyl-CoA + NAD+ => 3-oxo-cis,cis-5,8-tetradecadienoyl-CoA + H+ + NADH | peroxisome | 1.1.1.35, 1.1.1.211 | ACAA1 and EHHADH and HSD17B4 | 11451959
MAR03315 | 3-oxo-cis,cis-5,8-tetradecadienoyl-CoA + CoA => acetyl-CoA + cis,cis-3,6-dodecadienoyl-CoA | peroxisome | 2.3.1.16 | ACAA1 and MYO5B | 10407780, 9920399, 7923814, 9568246
cis,cis-3,6-Dodecadienoyl-CoA delta3-cis-delta2-trans-isomerase | cis,cis-3,6-dodecadienoyl-CoA => trans,cis-lauro-2,6-dienoyl-CoA | peroxisome | 5.3.3.8 | HADHA and EHHADH and ECI1 and ECI2 | 10407780
MAR03317 | H2O + trans,cis-lauro-2,6-dienoyl-CoA => (3S)-3-hydroxydodec-cis-6-enoyl-CoA | peroxisome | 4.2.1.17 | HADHA and EHHADH and ECI1 and ECI2 | 9920399, 10407780, 7923814, 9568246
MAR03319 | (3S)-3-hydroxydodec-cis-6-enoyl-CoA + NAD+ => 3-oxolaur-6-cis-enoyl-CoA + H+ + NADH | peroxisome | 1.1.1.35, 1.1.1.211 | ACAA1 and EHHADH and HSD17B4 | -
MAR03320 | 3-oxolaur-6-cis-enoyl-CoA + CoA => 4-cis-decenoyl-CoA + acetyl-CoA | peroxisome | 2.3.1.16 | ACAA1 and MYO5B | 7923814, 9920399, 10407780, 9568246
MAR03321 | 4-cis-decenoyl-CoA => 2-trans-4-cis-decadienoyl-CoA + 2 H+ | peroxisome | 1.3.3.6 | ACOX3 or ACOX1 | 8973539, 10407780, 11356167
MAR03322 | 2-trans-4-cis-decadienoyl-CoA + H+ + NADH => NAD+ + trans-3-decenoyl-CoA | peroxisome | 1.3.1.34 | DECR1 or DECR2 | 7775433, 11356164
MAR03323 | (2E)-decenoyl-CoA <=> trans-3-decenoyl-CoA | peroxisome | 5.3.3.8 | HADHA and EHHADH and ECI1 and ECI2 | -

Genes: ACOX3, ACOX1, HADHA, EHHADH, ECI1, ECI2, ACAA1, HSD17B4, MYO5B, DECR1, DECR2